Cysteine and methionine metabolism - Sphingomonas sp. NIC1
KEGG pathway snj00270
Organism: Sphingomonas sp. NIC1 (Prokaryotes > Bacteria > Alphaproteobacteria > Sphingomonas)
Projected from a reference pathway through KEGG orthologs, so not all of it need apply to this organism.
Class: Metabolism > Amino acid metabolism

Methionine biosynthesis, aspartate => homoserine => methionine (module M00017, partly present)
(1) L-Aspartate => 4-Phospho-L-aspartate. ATP + L-Aspartate <=> ADP + 4-Phospho-L-aspartate (R00480, EC 2.7.2.4). Catalysed by aspartate kinase: A7E77_08025.
(2) 4-Phospho-L-aspartate => L-Aspartate 4-semialdehyde. L-Aspartate 4-semialdehyde + Orthophosphate + NADP+ <=> 4-Phospho-L-aspartate + NADPH + H+ (R02291, EC 1.2.1.11). Catalysed by aspartate-semialdehyde dehydrogenase: A7E77_13920.
(3) L-Aspartate 4-semialdehyde <=> L-Homoserine. L-Homoserine + NAD+ <=> L-Aspartate 4-semialdehyde + NADH + H+ (R01773, EC 1.1.1.3). Catalysed by homoserine dehydrogenase: A7E77_09815. Alternatively: L-Homoserine + NADP+ <=> L-Aspartate 4-semialdehyde + NADPH + H+ (R01775, EC 1.1.1.3). Catalysed by homoserine dehydrogenase: A7E77_09815.
(4) L-Homoserine <=> O-Succinyl-L-homoserine. Succinyl-CoA + L-Homoserine <=> CoA + O-Succinyl-L-homoserine (R01777, EC 2.3.1.46). Catalysed by homoserine O-acetyltransferase/O-succinyltransferase: A7E77_07425.
(5) O-Succinyl-L-homoserine => L-Cystathionine. Reaction R03260. No gene is listed for this step.
(6) From the product of step 3: L-Homoserine => O-Phospho-L-homoserine. Reaction R01771. No gene is listed for this step.
(7) O-Phospho-L-homoserine => L-Cystathionine. Reaction R13363. No gene is listed for this step.
(8) L-Cystathionine => L-Homocysteine. L-Cystathionine + H2O <=> L-Homocysteine + Ammonia + Pyruvate (R01286, EC 4.4.1.13). Catalysed by cysteine-S-conjugate beta-lyase: A7E77_09765.
(9) L-Homocysteine => L-Methionine. 5-Methyltetrahydrofolate + L-Homocysteine <=> Tetrahydrofolate + L-Methionine (R00946, EC 2.1.1.13). Catalysed by 5-methyltetrahydrofolate--homocysteine methyltransferase: A7E77_10215, A7E77_10220. Alternatively: 5-Methyltetrahydropteroyltri-L-glutamate + L-Homocysteine <=> Tetrahydropteroyltri-L-glutamate + L-Methionine (R04405, EC 2.1.1.14). Catalysed by 5-methyltetrahydropteroyltriglutamate--homocysteine methyltransferase: A7E77_04400.

Methionine degradation (module M00035, partly present)
(1) L-Methionine => S-Adenosyl-L-methionine. Orthophosphate + Diphosphate + S-Adenosyl-L-methionine <=> ATP + L-Methionine + H2O (R00177, EC 2.5.1.6). Catalysed by S-adenosylmethionine synthetase: A7E77_03470.
(2) S-Adenosyl-L-methionine => S-Adenosyl-L-homocysteine. S-Adenosyl-L-methionine + DNA cytosine <=> S-Adenosyl-L-homocysteine + 5-Methylcytosine in DNA (R04858, EC 2.1.1.37). Catalysed by DNA (cytosine-5)-methyltransferase 1: A7E77_10545.
(3) S-Adenosyl-L-homocysteine => L-Homocysteine. S-Adenosyl-L-homocysteine + H2O <=> Adenosine + L-Homocysteine (R00192, EC 3.13.2.1). Catalysed by adenosylhomocysteinase: A7E77_13960.
(4) L-Serine + L-Homocysteine => L-Cystathionine. Reaction R01290. No gene is listed for this step.

Further reactions
5'-Methylthioadenosine => S-Methyl-5-thio-D-ribose 1-phosphate. 5'-Methylthioadenosine + Orthophosphate <=> Adenine + S-Methyl-5-thio-D-ribose 1-phosphate (R01402, EC 2.4.2.28). Catalysed by 5'-methylthioadenosine phosphorylase: A7E77_09985; purine-nucleoside/S-methyl-5'-thioadenosine phosphorylase / adenosine deaminase: A7E77_06565.
L-Serine <=> O-Acetyl-L-serine. L-Serine + Acetyl-CoA <=> O-Acetyl-L-serine + CoA (R00586, EC 2.3.1.30). Catalysed by serine O-acetyltransferase: A7E77_07285, A7E77_11200.
L-Methionine => Methanethiol. L-Methionine + H2O <=> Methanethiol + Ammonia + 2-Oxobutanoate (R00654, EC 4.4.1.11). Catalysed by methionine-gamma-lyase: A7E77_06560.
L-Homoserine => O-Acetyl-L-homoserine. Acetyl-CoA + L-Homoserine <=> CoA + O-Acetyl-L-homoserine (R01776, EC 2.3.1.31). Catalysed by homoserine O-acetyltransferase/O-succinyltransferase: A7E77_07425.
2-Oxobutanoate <=> (S)-2-Aminobutanoate. (S)-2-Aminobutanoate + 2-Oxoglutarate <=> 2-Oxobutanoate + L-Glutamate (R10991, EC 2.6.1.42). Catalysed by branched-chain amino acid aminotransferase: A7E77_11360.
(S)-2-Aminobutanoate => gamma-L-Glutamyl-L-2-aminobutyrate. ATP + L-Glutamate + (S)-2-Aminobutanoate <=> ADP + Orthophosphate + gamma-L-Glutamyl-L-2-aminobutyrate (R10993, EC 6.3.2.2). Catalysed by glutamate---cysteine ligase: A7E77_14775.
O-Succinyl-L-homoserine => L-Homocysteine. O-Succinyl-L-homoserine + Hydrogen sulfide <=> L-Homocysteine + Succinate (R01288, EC 2.5.1.-). Catalysed by O-succinylhomoserine sulfhydrylase: A7E77_09885.
L-Cysteine <=> Pyruvate. L-Cysteine + H2O <=> Hydrogen sulfide + Pyruvate + Ammonia (R00782, EC 4.4.1.13, 4.4.1.28). Catalysed by cysteine-S-conjugate beta-lyase: A7E77_09765; L-cysteine desulfidase: A7E77_15330.
3-Sulfino-L-alanine => 3-Sulfinylpyruvate. 3-Sulfino-L-alanine + 2-Oxoglutarate <=> 3-Sulfinylpyruvate + L-Glutamate (R02619, EC 2.6.1.1). Catalysed by aspartate aminotransferase: A7E77_08345.
Mercaptopyruvate => Pyruvate. Mercaptopyruvate + Thioredoxin <=> Hydrogen sulfide + Pyruvate + Thioredoxin disulfide (R03105, EC 2.8.1.2). Catalysed by thiosulfate/3-mercaptopyruvate sulfurtransferase: sseA (A7E77_09770).
L-Cysteine <=> Mercaptopyruvate. L-Cysteine + 2-Oxoglutarate <=> Mercaptopyruvate + Glutamate (R00896, EC 2.6.1.1). Catalysed by aspartate aminotransferase: A7E77_08345.
L-Cysteate <=> 3-Sulfopyruvate. L-Cysteate + 2-Oxoglutarate <=> 3-Sulfopyruvate + L-Glutamate (R02433, EC 2.6.1.1). Catalysed by aspartate aminotransferase: A7E77_08345.
L-Cystine => Thiocysteine. L-Cystine + H2O <=> Pyruvate + Ammonia + Thiocysteine (R02408, EC 4.4.1.13). Catalysed by cysteine-S-conjugate beta-lyase: A7E77_09765.
L-Serine => Dehydroalanine. L-Serine <=> Dehydroalanine + H2O (R00590, EC 4.3.1.17). Catalysed by L-serine dehydratase: A7E77_00775.
O-Phospho-L-serine <=> 3-Phosphonooxypyruvate. O-Phospho-L-serine + 2-Oxoglutarate <=> 3-Phosphonooxypyruvate + L-Glutamate (R04173, EC 2.6.1.52). Catalysed by phosphoserine aminotransferase: A7E77_04830.
3-Phosphonooxypyruvate <=> 3-Phospho-D-glycerate. 3-Phospho-D-glycerate + NAD+ <=> 3-Phosphonooxypyruvate + NADH + H+ (R01513, EC 1.1.1.95). Catalysed by D-3-phosphoglycerate dehydrogenase / 2-oxoglutarate reductase: A7E77_04825.
L-Methionine S-oxide => L-Methionine. L-Methionine + Thioredoxin disulfide + H2O <=> L-Methionine S-oxide + Thioredoxin (R02025, EC 1.8.4.14). Catalysed by L-methionine (R)-S-oxide reductase: A7E77_03430.
(2R)-3-Sulfolactate <=> 3-Sulfopyruvate. (2R)-3-Sulfolactate + NAD+ <=> 3-Sulfopyruvate + NADH + H+ (R07136, EC 1.1.1.37). Catalysed by malate dehydrogenase: A7E77_14565.

Other genes on the map
A7E77_03285: cysteine synthase
A7E77_15455: cysteine synthase

Modules complete in this genome
Cysteine biosynthesis, serine => cysteine (M00021)
